Lahtvee2016 - Automatically generated model for S. cerevisiae - osmo600_3 (BioModels MODEL1511100017): Cysteine metabolism
Organism: Saccharomyces cerevisiae
9 reactions.

- ADP + sulfate => 5'-adenylyl sulfate + phosphate in the cytosol. ADP-sulfurylase (EC 2.7.7.5), no gene assigned.
- 5'-adenylyl sulfate + ATP => ADP + 3'-phospho-5'-adenylyl sulfate in the cytosol. Adenylyl-sulfate kinase (EC 2.7.1.25), no gene assigned.
- 3'-phospho-5'-adenylyl sulfate + reduced thioredoxin => adenosine 3',5'-bisphosphate + sulfite + oxidized thioredoxin in the cytosol. Phosphoadenosine phosphosulfate reductase (EC 1.8.4.8), no gene assigned.
- adenosine 3',5'-bisphosphate + H2O => AMP + phosphate in the cytosol. 3'(2'),5'-bisphosphate nucleotidase (EC 3.1.3.7), no gene assigned.
- 3 NADPH + sulfite <=> 3 NADP(+) + H2S + 3 H2O in the cytosol. Sulfite reductase [NADPH] subunit beta (EC 1.8.1.2), no gene assigned.
- O-acetyl-L-serine + H2S => acetate + L-cysteine in the cytosol. Putative cysteine synthase (EC 2.5.1.47), no gene assigned.
- acetyl-CoA + L-homoserine <=> CoA + O-acetyl-L-homoserine in the cytosol. Homoserine O-acetyltransferase (EC 2.3.1.31), no gene assigned.
- ATP + sulfate => 5'-adenylyl sulfate + diphosphate in the cytosol. Sulfate adenylyltransferase (EC 2.7.7.4), no gene assigned.
- acetyl-CoA + L-serine => CoA + O-acetyl-L-serine in the cytosol. Serine transacetylase (EC 2.3.1.30), no gene assigned.